beta-(1,4)-mannan degradation in Enterobacter hormaechei
Subsystem of Enterobacter-Hormaechei (paromita98/RECONSTRUCTION-OF-GENOME-SCALE-METABOLIC-MODEL), a genome-scale metabolic model of Enterobacter hormaechei. It holds 3 reactions and 3 genes.

- D-mannose-6-phosphate ⇌ D-fructose-6-phosphate in the cytosol. D-mannose-6-phosphate aldose-ketose-isomerase (EC 5.3.1.8), encoded by NZ_CP035385_1_2106797_2105625. KEGG R00772; MetaNetX MNXR106679.
- D-mannose-6-phosphate ⇌ D-Mannose1-phosphate in the cytosol. D-Mannose 6-phosphate 1,6-phosphomutase (EC 5.4.2.8, 2.7.5.7), encoded by NZ_CP035385_1_3083795_3082434 or NZ_CP035385_1_3094899_3093532. KEGG R01818; MetaNetX MNXR101729.
- D-mannose-6-phosphate ⇌ 6-O-phosphonato-beta-D-fructofuranose in the cytosol. D-mannose-6-phosphate aldose-ketose-isomerase (EC 5.3.1.8), encoded by NZ_CP035385_1_2106797_2105625.

Genes: NZ_CP035385_1_2106797_2105625, NZ_CP035385_1_3083795_3082434, NZ_CP035385_1_3094899_3093532